Lysine biosynthesis in Gardnerella sp. 26-12
Subsystem of 1841133.4 (emmamglass/bacterialvaginosis_interactions), a genome-scale metabolic model of Gardnerella sp. 26-12. It holds 4 reactions and 7 genes.
The model file names no subsystems; reactions are grouped by the subsystem or pathway that their identifiers have in BiGG, VMH, KEGG or MetaCyc, so a group may be only a fragment of its pathway.
Identifiers like ppy:PPE_03297 are KEGG genes, often of other species, which seem to stand in for this genome's matching genes.

1. Acetyl-L,L-diaminopimelate aminotransferase (rxn03086_c), EC 2.6.1.-
   2-Oxoglutarate + N-acetyl-LL-2,6-diaminopimelate <-> L-2-Acetamido-6-oxopimelate + L-Glutamate  (cytosol)
   Genes: ppy:PPE_03297

2. Udp-N-Acetylmuramoyl-L-Alanyl-D-Glutamate:(L)-Meso-2,6-Diaminoheptanedioate Gamma-Ligase (Adp-Forming) (rxn02011_c), EC 6.3.2.13
   meso-2,6-Diaminopimelate + UDP-N-acetylmuramoyl-L-alanyl-D-glutamate + ATP -> UDP-N-acetylmuramoyl-L-alanyl-D-gamma-glutamyl-meso-2-6-diaminopimelate + ADP + Phosphate + H+  (cytosol)
   Genes: sclf:BB341_21610 or blo:BL1356 or meth:MBMB1_0511

3. UDP-N-acetylmuramoyl-L-alanyl-D-glutamyl-meso-2,6-diaminopimeloyl-D-alanyl-D-alanine synthetase (rxn13914_c), EC 6.3.2.10, 6.3.2.15
   Ala-Ala + UDP-N-acetylmuramoyl-L-alanyl-D-gamma-glutamyl-meso-2-6-diaminopimelate + ATP <-> UDP-N-acetylmuramoyl-L-alanyl-D-glutamyl-6-carboxy-L-lysyl-D-alanyl- D-alanine + ADP + Phosphate + H+  (cytosol)
   Genes: gva:HMPREF0424_1105 or slac:SKTS_14590

4. N-Succinyl-LL-2,6-diaminoheptanedioate amidohydrolase (rxn01973_c), EC 3.5.1.18
   N-Succinyl-L-2,6-diaminopimelate + H2O <-> LL-2,6-Diaminopimelate + Succinate  (cytosol)
   Genes: sgo:SGO_0459

Genes: ppy:PPE_03297, gva:HMPREF0424_1105, slac:SKTS_14590, sclf:BB341_21610, blo:BL1356, meth:MBMB1_0511, sgo:SGO_0459